Pathway: Phenylalanine, tyrosine and tryptophan biosynthesis - Lacticaseibacillus rhamnosus Lc 705
KEGG pathway lrl00400
Organism: Lacticaseibacillus rhamnosus Lc 705 (Prokaryotes > Bacteria > Bacilli > Lacticaseibacillus)
Genes are placed on KEGG's reference pathway by orthology. The organism may not use every step.
Class: Metabolism > Amino acid metabolism

Tryptophan biosynthesis, chorismate => tryptophan (module M00023, partly present):
Step 1: Chorismate => Anthranilate. Reaction R00985 or R00986. No gene is listed for this step.
Step 2: Anthranilate <=> N-(5-Phospho-D-ribosyl)anthranilate. N-(5-Phospho-D-ribosyl)anthranilate + Diphosphate <=> Anthranilate + 5-Phospho-alpha-D-ribose 1-diphosphate (R01073, EC 2.4.2.18). Catalysed by anthranilate phosphoribosyltransferase: trpD (LC705_00089).
Step 3: N-(5-Phospho-D-ribosyl)anthranilate <=> 1-(2-Carboxyphenylamino)-1-deoxy-D-ribulose 5-phosphate (R03509, EC 5.3.1.24). Catalysed by phosphoribosylanthranilate isomerase: trpF (LC705_00087).
Step 4: 1-(2-Carboxyphenylamino)-1-deoxy-D-ribulose 5-phosphate <=> Indoleglycerol phosphate. 1-(2-Carboxyphenylamino)-1-deoxy-D-ribulose 5-phosphate <=> Indoleglycerol phosphate + CO2 + H2O (R03508, EC 4.1.1.48). Catalysed by indole-3-glycerol phosphate synthase: trpC (LC705_00088).
Step 5: Indoleglycerol phosphate <=> L-Tryptophan. L-Serine + Indoleglycerol phosphate <=> L-Tryptophan + D-Glyceraldehyde 3-phosphate + H2O (R02722, EC 4.2.1.20). Catalysed by tryptophan synthase alpha chain: trpA (LC705_00085); tryptophan synthase beta chain: trpB (LC705_00086).

Further reactions:
* Chorismate <=> Prephenate (R01715, EC 5.4.99.5). Catalysed by chorismate mutase: pheB (LC705_01086).
* Phenylpyruvate <=> L-Phenylalanine. L-Phenylalanine + 2-Oxoglutarate <=> Phenylpyruvate + L-Glutamate (R00694, EC 2.6.1.9). Catalysed by histidinol-phosphate aminotransferase: hisC (LC705_01452), hisC (LC705_01463).
* 3-(4-Hydroxyphenyl)pyruvate <=> L-Tyrosine. L-Tyrosine + 2-Oxoglutarate <=> 3-(4-Hydroxyphenyl)pyruvate + L-Glutamate (R00734, EC 2.6.1.9). Catalysed by histidinol-phosphate aminotransferase: hisC.
* Indoleglycerol phosphate <=> Indole. Indoleglycerol phosphate <=> Indole + D-Glyceraldehyde 3-phosphate (R02340, EC 4.2.1.20). Catalysed by tryptophan synthase alpha chain: trpA; tryptophan synthase beta chain: trpB.
* Indole => L-Tryptophan. L-Serine + Indole <=> L-Tryptophan + H2O (R00674, EC 4.2.1.20). Catalysed by tryptophan synthase alpha chain: trpA; tryptophan synthase beta chain: trpB.
